Shigella dysenteriae M131649 SEED model (ModelSEED/ProjectNotebooks), a genome-scale metabolic model of Shigella dysenteriae M131649: subsystems with one or two reactions

1. (S)-3-Hydroxybutanoyl-CoA:NAD+ oxidoreductase, EC 1.1.1.35
   NAD + (S)-3-Hydroxybutyryl-CoA <-> NADH + H+ + Acetoacetyl-CoA  (cytosol)
   Genes: peg.4086 or peg.448
2. (S)-3-Hydroxybutanoyl-CoA 3-epimerase, EC 5.1.2.3
   (S)-3-Hydroxybutyryl-CoA <-> (R)-3-Hydroxybutanoyl-CoA  (cytosol)
   Genes: peg.4086 or peg.448
Subsystem: Acetyl-CoA fermentation to Butyrate

1. UDP-N-acetyl-D-glucosamine 2-epimerase, EC 5.1.3.14
   H2O + UDP-N-acetylglucosamine <-> UDP + N-Acetyl-D-mannosamine  (cytosol)
   Genes: peg.2114
2. ATP:N-acyl-D-mannosamine 6-phosphotransferase, EC 2.7.1.60
   ATP + N-Acetyl-D-mannosamine <-> ADP + N-Acetylmannosamine 6-phosphate  (cytosol)
   Genes: peg.1103
Subsystem: CMP-N-acetylneuraminate Biosynthesis

1. 2-(alpha-Hydroxyethyl)thiamine diphosphate:lipoamide, EC 1.2.4.1
   Lipoamide + 2-Hydroxyethyl-ThPP <-> TPP + S-Acetyldihydrolipoamide  (cytosol)
   Genes: peg.161
2. acetyl-CoA:enzyme N6-(dihydrolipoyl)lysine S-acetyltransferase, EC 2.3.1.12
   Acetyl-CoA + Dihydrolipoamide <-> CoA + S-Acetyldihydrolipoamide  (cytosol)
   Genes: peg.162
Subsystem: Pyruvate metabolism II: acetyl-CoA, acetogenesis from pyruvate

1. Phosphoenolpyruvate:glycerone phosphotransferase, EC 2.7.1.121
   Phosphoenolpyruvate + Glycerone <-> Pyruvate + Glycerone-phosphate  (cytosol)
   Genes: peg.4414 or peg.4415 or peg.4416
Subsystem: Dihydroxyacetone kinases

1. UDP-N-acetylmuramoyl-L-alanyl-D-glutamate:meso-2,6-, EC 6.3.2.13
   ATP + meso-2,6-Diaminopimelate + UDP-N-acetylmuramoyl-L-alanyl-D-glutamate -> ADP + Phosphate + H+ + UDP-N-acetylmuramoyl-L-alanyl-D-gamma-glutamyl-meso-2-6-diaminopimelate  (cytosol)
   Genes: peg.2023
Subsystem: Methicillin resistance in Staphylococci

1. 1D-myo-Inositol 3-phosphate phosphahydrolase, EC 3.1.3.25
   H2O + Inositol 3-phosphate -> Phosphate + H+ + L-Inositol  (cytosol)
   Genes: peg.3751 or peg.5163
2. myo-Inositol 4-phosphate phosphahydrolase, EC 3.1.3.25
   H2O + Inositol 4-phosphate -> Phosphate + H+ + L-Inositol  (cytosol)
   Genes: peg.3751 or peg.5163
Subsystem: Inositol catabolism

1. Chorismate hydroxymutase, EC 5.4.4.2
   Chorismate <-> Isochorismate  (cytosol)
   Genes: peg.5056 or peg.529
2. 2,3-dihydro-2,3-dihydroxybenzoate:NAD+ oxidoreductase, EC 1.3.1.28
   NAD + 2,3-Dihydro-2,3-dihydroxybenzoate_C7H7O4 <-> NADH + H+ + 2,3-Dihydroxybenzoate  (cytosol)
   Genes: peg.5053
Subsystem: Siderophore enterobactin biosynthesis and ferric enterbactin transport

1. L-Lysine carboxy-lyase, EC 4.1.1.18
   L-Lysine + H+ -> CO2 + Cadaverine  (cytosol)
   Genes: peg.1543 or peg.1651 or peg.1654 or peg.1655 or peg.2310 or peg.2311 or peg.3599 or peg.6116
Subsystem: Lysine degradation

1. (S)-3-Hydroxyisobutyryl-CoA hydro-lyase, EC 4.2.1.17
   H2O + Methacrylyl-CoA <-> (S)-3-Hydroxyisobutyryl-CoA  (cytosol)
   Genes: peg.4086 or peg.448
2. 3-Hydroxy-2-methylpropanoate:NAD+ oxidoreductase, EC 1.1.1.31
   NAD + 3-Hydroxyisobutyrate <-> NADH + H+ + 3-Oxo-2-methylpropanoate  (cytosol)
   Genes: peg.4086 or peg.448
Subsystem: Valine degradation

1. ATP:D-fructose-1-phosphate 6-phosphotransferase, EC 2.7.1.56
   ATP + D-fructose-1-phosphate <-> ADP + D-fructose-1,6-bisphosphate  (cytosol)
   Genes: peg.3655
Subsystem: Fructose utilization

1. D-gluconate:NADP+ oxidoreductase, EC 1.1.1.215
   NADP + GLCN <-> NADPH + H+ + 2-Dehydro-D-gluconate  (cytosol)
   Genes: peg.1027 or peg.3846
2. ATP:D-Gluconate 6-phosphotransferase, EC 2.7.1.12
   ATP + GLCN <-> ADP + 6-Phospho-D-gluconate  (cytosol)
   Genes: peg.2820
Subsystem: D-gluconate and ketogluconates metabolism

1. L-Arabinose ketol-isomerase, EC 5.3.1.4
   L-Arabinose <-> L-Ribulose  (cytosol)
   Genes: peg.1775
2. ATP:L-ribulose 5-phosphotransferase, EC 2.7.1.16
   ATP + L-Ribulose <-> ADP + L-ribulose-5-phosphate  (cytosol)
   Genes: peg.1776
Subsystem: L-Arabinose utilization

1. myo-Inositol 1-phosphate phosphahydrolase, EC 3.1.3.25
   H2O + Inositol 1-phosphate -> Phosphate + H+ + L-Inositol  (cytosol)
   Genes: peg.3751 or peg.5163
Subsystem: Di-Inositol-Phosphate biosynthesis

1. Superoxide:superoxide oxidoreductase, EC 1.15.1.1
   2 O2- -> O2 + H2O2  (cytosol)
   Genes: peg.3886 or peg.3984
2. hydrogen-peroxide:hydrogen-peroxide oxidoreductase, EC 1.11.1.6
   2 H2O2 -> 2 H2O + O2  (cytosol)
   Genes: peg.396
Subsystem: Protection from Reactive Oxygen Species

1. L-Leucine:2-oxoglutarate aminotransferase, EC 2.6.1.6
   2-Oxoglutarate + L-Leucine <-> L-Glutamate + 4MOP  (cytosol)
   Genes: peg.2099
Subsystem: Leucine Degradation and HMG-CoA Metabolism

1. UDPglucose:D-glucose-6-phosphate 1-alpha-D-glucosyltransferase, EC 2.4.1.15
   UDP-glucose + D-glucose-6-phosphate <-> UDP + Trehalose 6-phosphate  (cytosol)
   Genes: peg.1865
2. Trehalose-6-phosphate phosphohydrolase, EC 3.1.3.12
   H2O + Trehalose 6-phosphate -> Phosphate + H+ + TRHL  (cytosol)
   Genes: peg.1860 or peg.1864
Subsystem: Trehalose Biosynthesis

1. rxn02313, EC 1.1.1.-
   NADPH + H+ + L-Sorbose 1P <-> NADP + Sorbitol 6-phosphate  (cytosol)
   Genes: peg.1053
Subsystem: D-Sorbitol(D-Glucitol) and L-Sorbose Utilization

1. N-Acetyl-D-glucosamine-6-phosphate amidohydrolase, EC 3.5.1.25
   H2O + N-Acetyl-D-glucosamine 6-phosphate <-> Acetate + D-Glucosamine phosphate  (cytosol)
   Genes: peg.4238
Subsystem: Chitin and N-acetylglucosamine utilization

1. Acetyl-CoA:formate C-acetyltransferase, EC 2.3.1.54
   CoA + 2-Oxobutyrate <-> Formate + Propionyl-CoA  (cytosol)
   Genes: peg.2164 or peg.2512 or peg.387 or peg.936
2. ATP:acetate phosphotransferase, EC 2.7.2.1
   ATP + H+ + Propionate <-> ADP + Propionyl phosphate  (cytosol)
   Genes: peg.2511 or peg.499
Subsystem: Threonine anaerobic catabolism gene cluster

1. D-sorbitol-6-phosphate:NAD 2-oxidoreductase, EC 1.1.1.140
   NAD + Sorbitol 6-phosphate <-> NADH + H+ + D-fructose-6-phosphate  (cytosol)
   Genes: peg.3768
2. ATP:D-fructose-6-phosphate 1-phosphotransferase, EC 2.7.1.11
   ATP + D-fructose-6-phosphate <-> ADP + D-fructose-1,6-bisphosphate  (cytosol)
   Genes: peg.3977 or peg.5281
Subsystem: Hexitol degradation

1. Sedoheptulose 1,7-bisphosphate D-glyceraldehyde-3-phosphate-lyase, EC 4.1.2.13
   Sedoheptulose 1,7-bisphosphate <-> Glycerone-phosphate + D-Erythrose4-phosphate  (cytosol)
   Genes: peg.3396 or peg.3966
Subsystem: Calvin-Benson cycle

1. 4-Hydroxy-2-oxoglutarate glyoxylate-lyase, EC 4.1.3.16
   4-Hydroxy-2-oxoglutarate <-> Pyruvate + Glyoxalate  (cytosol)
   Genes: peg.105
2. L-Malate glyoxylate-lyase (CoA-acetylating), EC 2.3.3.9
   H2O + Acetyl-CoA + Glyoxalate -> CoA + H+ + L-Malate  (cytosol)
   Genes: peg.1956 or peg.1957 or peg.1958
Subsystem: Glyoxylate bypass

1. rxn05938, EC 1.2.7.1
   CO2 + Acetyl-CoA + H+ + Reducedferredoxin <-> CoA + Pyruvate + Oxidizedferredoxin  (cytosol)
   Genes: peg.2252
Subsystem: Pyruvate:ferredoxin oxidoreductase

1. UDPglucose:NAD+ oxidoreductase, EC 1.1.1.22
   H2O + 2 NAD + UDP-glucose <-> 2 NADH + 3 H+ + UDPglucuronate  (cytosol)
   Genes: peg.3058
Subsystem: Lipid A-Ara4N pathway ( Polymyxin resistance )

1. (S)-Lactate:ferricytochrome-c 2-oxidoreductase, EC 1.1.2.3
   2 Cytochrome c3+ + L-Lactate <-> Pyruvate + 2 H+ + 2 Cytochrome c2+  (cytosol)
   Genes: peg.5567
2. (R)-Lactate:ferricytochrome-c 2-oxidoreductase, EC 1.1.2.4
   2 Cytochrome c3+ + D-Lactate <-> Pyruvate + 2 H+ + 2 Cytochrome c2+  (cytosol)
   Genes: peg.2479
Subsystem: Respiratory dehydrogenases 1

1. L-Glutamate:tRNA(Glu) ligase (AMP-forming), EC 6.1.1.17
   ATP + L-Glutamate + H+ + tRNA-Glu -> PPi + AMP + L-Glutamyl-tRNA-Glu  (cytosol)
   Genes: peg.4782
Subsystem: Glu-tRNA(Gln) transamidation

1. Chorismate pyruvatemutase, EC 5.4.99.5
   Chorismate -> Prephenate  (cytosol)
   Genes: peg.4844 or peg.4845
Subsystem: Chorismate Synthesis

1. D-serine ammonia-lyase, EC 4.3.1.18
   D-Serine -> NH3 + Pyruvate  (cytosol)
   Genes: peg.429
2. L-serine ammonia-lyase, EC 4.3.1.17
   L-Serine -> NH3 + Pyruvate  (cytosol)
   Genes: peg.4460 or peg.57
Subsystem: Pyruvate Alanine Serine Interconversions

1. GTP 7,8-8,9-dihydrolase, EC 3.5.4.16
   H2O + GTP -> Formate + H+ + 7,8-Dihydroneopterin 3'-triphosphate  (cytosol)
   Genes: peg.2656
Subsystem: tRNA modification Archaea Henri

1. (R)-2-Methyl-3-oxopropanoyl-CoA CoA-carbonylmutase, EC 5.4.99.2
   (R)-2-Methyl-3-oxopropanoyl-CoA_C25H36N7O19P3S <-> Succinyl-CoA  (cytosol)
   Genes: peg.3388 or peg.4462
Subsystem: Propionyl-CoA to Succinyl-CoA Module

1. Undecaprenyl-diphosphate phosphohydrolase, EC 3.6.1.27
   H2O + Bactoprenyl diphosphate -> Phosphate + H+ + Undecaprenylphosphate  (cytosol)
   Genes: peg.4267
Subsystem: Teichoic and lipoteichoic acids biosynthesis

1. ATP:D-ribose 5-phosphotransferase, EC 2.7.1.15
   ATP + D-Ribose <-> ADP + ribose-5-phosphate  (cytosol)
   Genes: peg.1494 or peg.4627
2. D-Ribose-5-phosphate ketol-isomerase, EC 5.3.1.6
   ribose-5-phosphate <-> D-Ribulose5-phosphate  (cytosol)
   Genes: peg.3381
Subsystem: D-ribose utilization

1. Dimethylallyl-diphosphate:isopentenyl-diphosphate, EC 2.5.1.1
   Isopentenyldiphosphate + DMAPP -> PPi + Geranyldiphosphate  (cytosol)
   Genes: peg.5493
2. Geranyl-diphosphate:isopentenyl-diphosphate geranyltrans-transferase, EC 2.5.1.1
   Isopentenyldiphosphate + Geranyldiphosphate -> PPi + Farnesyldiphosphate  (cytosol)
   Genes: peg.5493
Subsystem: Carotenoids

1. (R)-Lactate:NAD+ oxidoreductase, EC 1.1.1.28
   NAD + D-Lactate <-> NADH + Pyruvate + H+  (cytosol)
   Genes: peg.2248
Subsystem: Fermentations: Lactate

1. dUTP nucleotidohydrolase, EC 3.6.1.19
   H2O + dUTP -> PPi + dUMP  (cytosol)
   Genes: peg.3622 or peg.75
Subsystem: Nudix proteins (nucleoside triphosphate hydrolases)

1. 10-Formyltetrahydrofolate amidohydrolase, EC 3.5.1.10
   H2O + 10-Formyltetrahydrofolate -> Formate + H+ + Tetrahydrofolate  (cytosol)
   Genes: peg.1624
2. 5-Formyltetrahydrofolate cyclo-ligase (ADP-forming), EC 6.3.3.2
   ATP + 5-Formyltetrahydrofolate -> ADP + Phosphate + 5-10-Methenyltetrahydrofolate  (cytosol)
   Genes: peg.3379
Subsystem: One-carbon metabolism by tetrahydropterines

1. D-Mannose-6-phosphate ketol-isomerase, EC 5.3.1.8
   D-mannose-6-phosphate <-> D-fructose-6-phosphate  (cytosol)
   Genes: peg.5525
Subsystem: Mannose Metabolism

1. UDPglucose 4-epimerase, EC 5.1.3.2
   UDP-glucose <-> UDP-galactose  (cytosol)
   Genes: peg.3570
Subsystem: N-linked Glycosylation in Bacteria

1. D-Glucose-1-phosphate phosphohydrolase, EC 3.1.3.10
   H2O + Glucose-1-phosphate -> Phosphate + D-Glucose + H+  (cytosol)
   Genes: peg.996
Subsystem: Entner-Doudoroff Pathway

1. alpha-D-Glucoside glucohydrolase, EC 3.2.1.20
   H2O + Melibiose <-> D-Glucose + Galactose  (cytosol)
   Genes: peg.3249
Subsystem: Fructooligosaccharides(FOS) and Raffinose Utilization

1. Prephenate hydro-lyase (decarboxylating), EC 4.2.1.51
   H+ + Prephenate -> H2O + CO2 + Phenylpyruvate  (cytosol)
   Genes: peg.4844
Subsystem: Phenylalanine synthesis

1. ATP:(R)-glycerate 3-phosphotransferase, EC 2.7.1.31
   ATP + Glycerate <-> ADP + 3-Phosphoglycerate  (cytosol)
   Genes: peg.1949
2. Glycerol:NAD+ oxidoreductase, EC 1.1.1.1
   NAD + Glycerol <-> NADH + H+ + D-Glyceraldehyde  (cytosol)
   Genes: peg.1136 or peg.2607 or peg.2955 or peg.5352
Subsystem: Glycerolipid and Glycerophospholipid Metabolism in Bacteria

1. L-Glutamate:L-cysteine gamma-ligase (ADP-forming), EC 6.3.2.2
   ATP + L-Glutamate + L-Cysteine -> ADP + Phosphate + H+ + gamma-Glutamylcysteine  (cytosol)
   Genes: peg.4306
2. gamma-L-Glutamyl-L-cysteine:glycine ligase (ADP-forming), EC 6.3.2.3
   ATP + Glycine + gamma-Glutamylcysteine -> ADP + Phosphate + GSH + H+  (cytosol)
   Genes: peg.3431
Subsystem: Glutathione synthesis

1. alpha,alpha-Trehalose glucohydrolase, EC 3.2.1.28
   H2O + TRHL <-> 2 D-Glucose  (cytosol)
   Genes: peg.4418
2. alpha,alpha-Trehalose-6-phosphate phosphoglucohydrolase, EC 3.2.1.93
   H2O + Trehalose 6-phosphate <-> D-Glucose + D-glucose-6-phosphate  (cytosol)
   Genes: peg.1315
Subsystem: Trehalose Uptake and Utilization

1. Choline sulfate sulfohydrolase, EC 3.1.6.6
   H2O + Choline sulfate -> Sulfate + H+ + Choline  (cytosol)
   Genes: peg.2661
Subsystem: Choline and Betaine Uptake and Betaine Biosynthesis

1. 5,10-Methenyltetrahydrofolate 5-hydrolase(decyclizing), EC 3.5.4.9
   H2O + 5-10-Methenyltetrahydrofolate <-> H+ + 10-Formyltetrahydrofolate  (cytosol)
   Genes: peg.4602
Subsystem: Serine-glyoxylate cycle

1. acetyl-CoA:phosphate acetyltransferase, EC 2.3.1.8
   Phosphate + H+ + Propionyl-CoA <-> CoA + Propionyl phosphate  (cytosol)
   Genes: peg.498
Subsystem: Propanediol utilization

1. Formate:NAD+ oxidoreductase, EC 1.2.1.2
   NAD + Formate -> NADH + CO2  (cytosol)
   Genes: peg.1553 or peg.3995 or peg.3998 or peg.3999 or peg.5346 or peg.5348 or peg.5350 or peg.6285 or peg.6286
Subsystem: Formate dehydrogenase

1. Ethanolamine ammonia-lyase, EC 4.3.1.7
   Aminoethanol -> NH3 + Acetaldehyde  (cytosol)
   Genes: peg.4223 or peg.4224
Subsystem: Ethanolamine utilization

1. Uracil hydro-lyase (adding D-ribose 5-phosphate), EC 4.2.1.70
   Uracil + ribose-5-phosphate <-> H2O + Pseudouridine 5'-phosphate  (cytosol)
   Genes: (peg.11 and peg.472) or (peg.1600 and peg.1765 and peg.2702 and peg.4759)
Subsystem: tRNA processing

1. Succinate:(acceptor) oxidoreductase, EC 1.3.99.1
   FAD + Succinate <-> Fumarate + FADH2  (cytosol)
   Genes: (peg.1912 and peg.1913) or (peg.1912 and peg.4885) or (peg.1913 and peg.4886) or peg.1914 or peg.1915 or peg.3749 or peg.3750 or (peg.4885 and peg.4886) or peg.4887 or peg.4888
Subsystem: Succinate dehydrogenase

1. Isocitrate glyoxylate-lyase, EC 4.1.3.1
   Isocitrate <-> Succinate + Glyoxalate  (cytosol)
   Genes: peg.1959
Subsystem: Glyoxylate Synthesis